iEint (maureencarey/paradigm): Fatty acid activation
Organism: an organism or community that the file does not name
7 reactions.
The model file names no subsystems; reactions are grouped by the subsystem or pathway that their identifiers have in BiGG, VMH, KEGG or MetaCyc, so a group may be only a fragment of its pathway.

- ATP + CoA + Octadecanoate (n-C18:0) => AMP + Diphosphate + Stearoyl-CoA (n-C18:0CoA) in the cytoplasm. Fatty acid  CoA ligase  octadecanoate (EC 6.2.1.3), no gene assigned.
- ATP + CoA + Linoleic acid (all cis C18:2) n-6 => AMP + Linoleic coenzyme A + Diphosphate in the cytoplasm. Linoleic acid:CoA ligase (AMP-forming) (EC 6.2.1.3), no gene assigned.
- ATP + CoA + Hexadecenoate (n-C16:1) => AMP + Hexadecenoyl-CoA (n-C16:1CoA) + Diphosphate in the cytoplasm. Fatty acid  CoA ligase  hexadecenoate, no gene assigned.
- ATP + CoA + Gamma-linolenic acid => AMP + Gamma-linolenoyl-CoA + Diphosphate in the cytoplasm. Gamma-Linolenic acid:CoA ligase (AMP-forming), no gene assigned.
- ATP + CoA + Hexadecanoate (n-C16:0) => AMP + Palmitoyl-CoA (n-C16:0CoA) + Diphosphate in the cytoplasm. Fatty acid  CoA ligase  hexadecanoate (EC 6.2.1.3), no gene assigned.
- ATP + CoA + Octadecenoate (n-C18:1) => AMP + Octadecenoyl-CoA (n-C18:1CoA) + Diphosphate in the cytoplasm. Fatty acid  CoA ligase  octadecenoate, no gene assigned.
- ATP + CoA + Alpha-Linolenic acid, C18:3, n-3 => AMP + Alpha-Linolenoyl-CoA + Diphosphate in the cytoplasm. Alpha-Linolenic acid:CoA ligase (AMP-forming) (EC 6.2.1.3), no gene assigned.